Cardiolipin Biosynthesis CL(i-15:0/i-19:0/22:0/i-22:0) (SMP0475136)

Organism: Homo sapiens
Category: Metabolite Pathway / Metabolic

Summary:
Cardiolipin (CL) is an important component of the inner mitochondrial membrane where it constitutes about 20% of the total lipid composition. It is essential for the optimal function of numerous enzymes that are involved in mitochondrial energy metabolism (Wikipedia). Cardiolipin biosynthesis occurs mainly in the mitochondria, but there also exists an alternative synthesis route for CDP-diacylglycerol that takes place in the endoplasmic reticulum. This second route may supplement this pathway. All membrane-localized enzymes are coloured dark green in the image. First, dihydroxyacetone phosphate (or glycerone phosphate) from glycolysis is used by the cytosolic enzyme glycerol-3-phosphate dehydrogenase [NAD(+)] to synthesize sn-glycerol 3-phosphate. Second, the mitochondrial outer membrane enzyme glycerol-3-phosphate acyltransferase esterifies an acyl-group to the sn-1 position of sn-glycerol 3-phosphate to form 1-acyl-sn-glycerol 3-phosphate (lysophosphatidic acid or LPA). Third, the enzyme 1-acyl-sn-glycerol-3-phosphate acyltransferase converts LPA into phosphatidic acid (PA or 1,2-diacyl-sn-glycerol 3-phosphate) by esterifying an acyl-group to the sn-2 position of the glycerol backbone. PA is then transferred to the inner mitochondrial membrane to continue cardiolipin synthesis. Fourth, magnesium-dependent phosphatidate cytidylyltransferase catalyzes the conversion of PA into CDP-diacylglycerol. Fifth, CDP-diacylglycerol--glycerol-3-phosphate 3-phosphatidyltransferase synthesizes phosphatidylglycerophosphate (PGP). Sixth, phosphatidylglycerophosphatase and protein-tyrosine phosphatase dephosphorylates PGP to form phosphatidylglycerol (PG). Last, cardiolipin synthase catalyzes the synthesis of cardiolipin by transferring a phosphatidyl group from a second CDP-diacylglycerol to PG. It requires a divalent metal cation cofactor.

References:
PMID 16678169, PMID 21173190, PMID 22409430, PMID 24549054, PMID 7772607, PMID 14702039, PMID 17974005